A KEGG organism pathway
Organism: Cellulomonas sp. PSBB021 (Prokaryotes > Bacteria > Actinomycetota > Cellulomonas)
Projected from a reference pathway through KEGG orthologs, so not all of it need apply to this organism.

## Genes
* CBP52_05895: RNA polymerase sigma factor [K03086]
* CBP52_02810: FliA/WhiG family RNA polymerase sigma factor [K02405]

This pathway is Flagellar assembly - Cellulomonas sp. PSBB021.
KEGG pathway cez02040
Class: Cellular Processes > Cell motility
